Lactobacillus acidophilus 30SC (Tjmoutinho/Lactobacillus): Amino sugar and nucleotide sugar metabolism
Organism: Lactobacillus acidophilus 30SC
13 reactions and 11 genes.
The model file names no subsystems; reactions are grouped by the subsystem or pathway that their identifiers have in BiGG, VMH, KEGG or MetaCyc, so a group may be only a fragment of its pathway.

- CDPparatose <=> CDPtyvelose in the cytosol. CDP-3,6-dideoxy-D-glucose 2-epimerase (EC 5.1.3.10), encoded by 891391_._3_._peg_._613.
- H2O + N-Acetyl-D-glucosamine 6-phosphate <=> Acetate + D-Glucosamine phosphate in the cytosol. N-Acetyl-D-glucosamine-6-phosphate amidohydrolase (EC 3.5.1.25), encoded by 891391_._3_._peg_._135.
- H2O + D-Glucosamine phosphate => NH3 + D-fructose-6-phosphate in the cytosol. D-glucosamine-6-phosphate aminohydrolase (ketol isomerizing) (EC 3.5.99.6), encoded by 891391_._3_._peg_._2060.
- D-Glucosamine1-phosphate <=> D-Glucosamine phosphate in the cytosol. D-Glucosamine 1-phosphate 1,6-phosphomutase (EC 5.4.2.10), encoded by 891391_._3_._peg_._712.
- N-Acetyl-D-glucosamine 6-phosphate <=> N-Acetylmannosamine 6-phosphate in the cytosol. N-Acetyl-D-glucosamine 6-phosphate 2-epimerase (EC 5.1.3.9), encoded by 891391_._3_._peg_._1817.
- NADP + UDP-MurNAc <=> NADPH + H+ + UDP-N-acetylglucosamine enolpyruvate in the cytosol. UDP-N-acetylmuramate:NADP+ oxidoreductase (EC 1.1.1.158, 1.3.1.98), encoded by 891391_._3_._peg_._705.
- UDP-N-acetylglucosamine + Phosphoenolpyruvate <=> Phosphate + UDP-N-acetylglucosamine enolpyruvate in the cytosol. Phosphoenolpyruvate:UDP-N-acetyl-D-glucosamine 1-carboxyvinyl-transferase (EC 2.5.1.7), encoded by 891391_._3_._peg_._226.
- Acetyl-CoA + D-Glucosamine1-phosphate => CoA + H+ + N-Acetyl-D-glucosamine1-phosphate in the cytosol. Acetyl-CoA:D-glucosamine-1-phosphate N-acetyltransferase (EC 2.3.1.157), encoded by 891391_._3_._peg_._213 and 891391_._3_._peg_._213.
- UTP + N-Acetyl-D-glucosamine1-phosphate <=> PPi + UDP-N-acetylglucosamine in the cytosol. UTP:N-acetyl-alpha-D-glucosamine-1-phosphate uridylyltransferase (EC 2.7.7.23), encoded by (891391_._3_._peg_._213 and 891391_._3_._peg_._213) or 891391_._3_._peg_._673.
- H2O + UDP-N-acetylglucosamine => UDP + N-Acetyl-D-mannosamine in the cytosol. UDP-N-acetyl-D-glucosamine 2-epimerase (EC 3.2.1.183, 5.1.3.14), encoded by 891391_._3_._peg_._613.
- UDP-N-acetylglucosamine <=> UDP-N-acetyl-D-galactosamine in the cytosol. UDP-N-acetyl-D-glucosamine 4-epimerase (EC 5.1.3.2, 5.1.3.7), encoded by 891391_._3_._peg_._1595.
- UDP-N-acetylglucosamine <=> UDP-N-acetyl-D-mannosamine in the cytosol. UDP-N-acetyl-D-glucosamine 2-epimerase (EC 5.1.3.14), encoded by 891391_._3_._peg_._613.
- ATP + D-Galacturonate <=> ADP + H+ + D-Galacturonate 1-phosphate in the cytosol. ATP:D-galacturonate 1-phosphotransferase (EC 2.7.1.44), encoded by 891391_._3_._peg_._580.

Genes: 891391_._3_._peg_._613, 891391_._3_._peg_._1595, 891391_._3_._peg_._135, 891391_._3_._peg_._2060, 891391_._3_._peg_._1817, 891391_._3_._peg_._705, 891391_._3_._peg_._226, 891391_._3_._peg_._213, 891391_._3_._peg_._580, 891391_._3_._peg_._712, 891391_._3_._peg_._673